Cyanoamino acid metabolism in Pseudomonas aeruginosa (strain ATCC 15692 / PAO1 / 1C / PRS 101 / LMG 12228)
Subsystem of Path2Models BMID000000140909, a genome-scale metabolic model of Pseudomonas aeruginosa (strain ATCC 15692 / PAO1 / 1C / PRS 101 / LMG 12228). It holds 11 reactions and 25 genes.
The model assigns no subsystems; reactions are grouped by the KEGG pathway of their KEGG reaction, so a group may be only a fragment of its pathway. Arrows are two-way because the pipeline did not curate directions.

1. (5-Glutamyl)-peptide:amino-acid 5-glutamyltransferase (MNXR41383_i), EC 2.3.2.2
   H2O + gamma-Glutamyl-beta-cyanoalanine <=> H(+) + 3-cyano-L-alaninate + L-glutamate  (intracellular)
   Genes: PA0164 or PA0361 or ggt [PA1338]
   KEGG R03970

2. gamma-Glutamyl-beta-aminopropiononitrile amidohydrolase (MNXR59575_i), EC 2.3.2.2
   H2O + gamma-glutamyl-beta-aminopropiononitrile <=> β-aminopropionitrile + L-glutamate  (intracellular)
   Genes: PA0164 or PA0361 or ggt [PA1338]
   KEGG R03971

3. RXN-5341.c (MNXR22682_i), EC 3.2.1.21
   H2O + linamarin <=> beta-D-glucose + 2-hydroxy-2-methylpropanenitrile  (intracellular)
   Genes: bglX [PA1726]
   KEGG R10040

4. RXN-9674.c (MNXR23958_i), EC 3.2.1.21
   beta-D-glucose + (2R)-2-hydroxy-2-methylbutanenitrile <=> lotaustralin + H2O  (intracellular)
   Genes: bglX [PA1726]
   KEGG R10039

5. RXN-9588.c (MNXR12066_i), EC 3.2.1.-, 3.2.1.21
   H2O + dhurrin <=> beta-D-glucose + (S)-4-hydroxymandelonitrile  (intracellular)
   Genes: bglX [PA1726]
   KEGG R10035

6. glycine:acceptor oxidoreductase (cyanide-forming) (MNXR59140_i), EC 1.4.99.5
   CO(2) + 2 AH2 + hydrogen cyanide <=> glycine + 2 an oxidized electron acceptor  (intracellular)
   Genes: hcnA [PA2193] or hcnB [PA2194] or hcnC [PA2195] or MetaCyc_GCXG_2406_MONOMER or MetaCyc_GCXG_2407_MONOMER or MetaCyc_GCXG_2408_MONOMER
   KEGG R00374, R05704

7. 5,10-Methylenetetrahydrofolate:glycine hydroxymethyltransferase (MNXR2619_i), EC 2.1.2.1
   (6R)-5,10-methylenetetrahydrofolate + H2O + glycine <=> L-serine + (6S)-5,6,7,8-tetrahydrofolate  (intracellular)
   Genes: glyA2 [PA2444] or glyA3 [PA4602] or glyA1 [PA5415] or gcvT2 [PA2442] or gcvT1 [PA5215] or MetaCyc_GCXG_2656_MONOMER or MetaCyc_GCXG_4863_MONOMER or MetaCyc_GCXG_5705_MONOMER
   KEGG R00945

8. amygdalin beta-glucosidase (MNXR8496_i), EC 3.2.1.117, 3.2.1.21
   H2O + (R)-amygdalin <=> (R)-prunasin + D-glucopyranose  (intracellular)
   Genes: bglX [PA1726]
   KEGG R02985

9. (R)-Prunasin beta-D-glucohydrolase (MNXR8497_i), EC 3.2.1.118, 3.2.1.21
   H2O + (R)-prunasin <=> mandelonitrile + D-glucopyranose  (intracellular)
   Genes: bglX [PA1726]
   KEGG R02558

10. L-Asparagine amidohydrolase (MNXR842_i), EC 3.5.1.1, 3.5.1.38, 3.5.5.4
   NH4(+) + L-aspartate(1-) <=> L-asparagine zwitterion + H2O  (intracellular)
   Genes: ansA [PA2253] or ansB [PA1337] or phzH [PA0051] or PA2084 or PA3459 or MetaCyc_GCXG_2466_MONOMER
   KEGG R00485

11. L-aspartate:ammonia ligase (AMP-forming) (MNXR844_i), EC 6.3.1.1, 6.3.5.4
   H(+) + diphosphate(3-) + AMP + L-asparagine zwitterion <=> NH4(+) + ATP + L-aspartate(1-)  (intracellular)
   Genes: phzH [PA0051] or ansB [PA1337] or PA2084 or ansA [PA2253] or PA3459 or MetaCyc_GCXG_2297_MONOMER
   KEGG R00483

Genes: ansA, ansB, phzH, PA2084, PA3459, MetaCyc_GCXG_2466_MONOMER, glyA2, glyA3, glyA1, gcvT2, gcvT1, MetaCyc_GCXG_2656_MONOMER, MetaCyc_GCXG_4863_MONOMER, MetaCyc_GCXG_5705_MONOMER, PA0164, PA0361, ggt, bglX, hcnA, hcnB, hcnC, MetaCyc_GCXG_2406_MONOMER, MetaCyc_GCXG_2407_MONOMER, MetaCyc_GCXG_2408_MONOMER, MetaCyc_GCXG_2297_MONOMER